One subsystem of iCN718 strain model 470.1765, a genome-scale metabolic model of Acinetobacter baumannii strain 470.1765: 11 reactions and 17 genes.

1. Citrate synthase, EC 2.3.3.1, 2.3.3.16, 2.3.3.3
   Acetyl-CoA + H2O + Oxaloacetate => Citrate + CoA + H+  (cytosol)
   Genes: ABAYE0773

2. Aconitate hydratase, EC 4.2.1.3
   Citrate <=> Isocitrate  (cytosol)
   Genes: ABAYE1432 or ABAYE3228 or ABAYE3791

3. Isocitrate dehydrogenase (NADP), EC 1.1.1.42
   Isocitrate + NADP+ => 2-Oxoglutarate + CO2 + NADPH  (cytosol)
   Genes: ABAYE0980 or ABAYE0982

4. Oxoglutarate dehydrogenase (lipoamide), EC 1.2.4.2
   2-Oxoglutarate + H+ + Lipoamide C8H15NOS2 => CO2 + S Succinyldihydrolipoamide C12H20NO4S2  (cytosol)
   Genes: ABAYE0780

5. Oxoglutarate dehydrogenase (dihydrolipoamide S-succinyltransferase), EC 2.3.1.61
   CoA + S Succinyldihydrolipoamide C12H20NO4S2 => Dihydrolipoamide C8H17NOS2 + Succinyl-CoA  (cytosol)
   Genes: ABAYE0781

6. Succinyl-CoA synthetase (ADP-forming), EC 6.2.1.5
   ATP C10H12N5O13P3 + CoA + Succinate <=> ADP C10H12N5O10P2 + Phosphate + Succinyl-CoA  (cytosol)
   Genes: ABAYE0783 and ABAYE0784

7. Succinate dehydrogenase, EC 1.3.5.1
   FAD + Succinate => FADH2 + Fumarate  (cytosol)
   Genes: ABAYE0774 and ABAYE0775 and ABAYE0776 and sdhB

8. Fumarate reductase
   Fumarate + Menaquinol 8 => Menaquinone 8 + Succinate  (cytosol)
   Genes: ABAYE0774 and ABAYE0775 and ABAYE0776 and sdhB

9. Fumarate reductase, EC 1.3.99.1
   2-Demethylmenaquinol 8 + Fumarate => 2-Demethylmenaquinone 8 + Succinate  (cytosol)
   Genes: ABAYE0774 and ABAYE0775 and ABAYE0776 and sdhB

10. Fumarase, EC 4.2.1.2
   Fumarate + H2O <=> L-Malate  (cytosol)
   Genes: ABAYE1563 or ABAYE3284

11. Malate dehydrogenase, EC 1.1.1.299, 1.1.1.37
   L-Malate + NAD+ <=> H+ + NADH + Oxaloacetate  (cytosol)
   Genes: ABAYE0465

Genes: ABAYE0773, ABAYE1432, ABAYE3228, ABAYE3791, ABAYE0980, ABAYE0982, ABAYE0780, ABAYE0781, ABAYE0783, ABAYE0784, ABAYE0774, ABAYE0775, ABAYE0776, sdhB, ABAYE1563, ABAYE3284, ABAYE0465

Subsystem: TCA cycle